# Metabolic pathways - Mycteria americana (wood stork) (part 11 of 12)
KEGG pathway mame01100
Organism: Mycteria americana (wood stork) (Eukaryotes > Animals > Birds > other Neoaves)
Genes are placed on KEGG's reference pathway by orthology. The organism may not use every step.
Only part of this genome's gene assignments is listed here.

[Further reactions]
11,12-EET <=> 11,12-DHET. 11,12-EET + H2O <=> 11,12-DHET (R07109, EC 3.3.2.10). Catalysed by soluble epoxide hydrolase / lipid-phosphate phosphatase: EPHX2.
Arachidonate <=> 8,9-EET. Arachidonate + Oxygen + NADPH + H+ <=> 8,9-EET + NADP+ + H2O (R07051, EC 1.14.14.1). Catalysed by cytochrome P450 family 2 subfamily J: 142412922, CYP2J2.
8,9-EET <=> 8,9-DHET. 8,9-EET + H2O <=> 8,9-DHET (R07110, EC 3.3.2.10). Catalysed by soluble epoxide hydrolase / lipid-phosphate phosphatase: EPHX2.
Arachidonate <=> 5,6-EET. Arachidonate + Oxygen + NADPH + H+ <=> 5,6-EET + NADP+ + H2O (R07052, EC 1.14.14.1). Catalysed by cytochrome P450 family 2 subfamily J: 142412922, CYP2J2.
5,6-EET <=> 5,6-DHET. 5,6-EET + H2O <=> 5,6-DHET (R07111, EC 3.3.2.10). Catalysed by soluble epoxide hydrolase / lipid-phosphate phosphatase: EPHX2.
Arachidonate <=> 8(S)-HPETE. Arachidonate + Oxygen <=> 8(S)-HPETE (R07053, EC 1.13.11.-). Catalysed by arachidonate 15-lipoxygenase (second type) / 8-lipoxygenase (S-type): 142403263.
Prostaglandin D2 <=> Prostaglandin H2. Prostaglandin H2 <=> Prostaglandin D2 (R02266, EC 5.3.99.2). Catalysed by prostaglandin-H2 D-isomerase: 142418206; prostaglandin-H2 D-isomerase / glutathione transferase: HPGDS.
Thromboxane A2 <=> Prostaglandin H2. Prostaglandin H2 <=> Thromboxane A2 (R02268, EC 5.3.99.5). Catalysed by thromboxane-A synthase: TBXAS1 (142410440).
Nicotinamide-beta-riboside <=> Nicotinamide. Nicotinamide-beta-riboside + Orthophosphate <=> Nicotinamide + alpha-D-Ribose 1-phosphate (R02294, EC 2.4.2.1). Catalysed by purine-nucleoside phosphorylase: PNP.
Nicotinamide-beta-riboside <=> Nicotinamide D-ribonucleotide. Nicotinamide D-ribonucleotide + H2O <=> Nicotinamide-beta-riboside + Orthophosphate (R02323, EC 3.1.3.5). Catalysed by 5'-nucleotidase: NT5C1B, 142410223, NT5C2, NT5M, NT5C, NT5C1A, 142420101; 5'-nucleotidase: NT5E.
Nicotinamide D-ribonucleotide <=> NAD+. NAD+ + H2O <=> AMP + Nicotinamide D-ribonucleotide (R00103, EC 3.6.1.22, 3.6.1.9). Catalysed by ectonucleotide pyrophosphatase/phosphodiesterase family member 1/3: ENPP3, ENPP1; NAD+ diphosphatase: NUDT13, NUDT12.
Nicotinamide D-ribonucleotide <=> NAD+. ATP + Nicotinamide D-ribonucleotide <=> Diphosphate + NAD+ (R00137, EC 2.7.7.1, 2.7.7.18). Catalysed by nicotinamide mononucleotide adenylyltransferase: 142412345, NMNAT2, NMNAT1.
Nicotinamide D-ribonucleotide <=> Nicotinamide. Nicotinamide D-ribonucleotide + Diphosphate <=> Nicotinamide + 5-Phospho-alpha-D-ribose 1-diphosphate (R01271, EC 2.4.2.12). Catalysed by nicotinamide phosphoribosyltransferase: NAMPT (142404776).
Nicotinamide-beta-riboside <=> Nicotinamide D-ribonucleotide. ATP + Nicotinamide-beta-riboside <=> ADP + Nicotinamide D-ribonucleotide (R02324, EC 2.7.1.22). Catalysed by nicotinamide/nicotinate riboside kinase: NMRK1, 142411726, NMRK2.
Bilirubin <=> Bilirubin beta-diglucuronide. 2 UDP-glucuronate + Bilirubin <=> 2 UDP + Bilirubin beta-diglucuronide (R02389, EC 2.4.1.17). Catalysed by glucuronosyltransferase: 142409369, 142414365, 142414647, 142414707.
Bilirubin <=> Biliverdin. Bilirubin + NAD+ <=> Biliverdin + NADH + H+ (R02391, EC 1.3.1.24). Catalysed by biliverdin reductase: BLVRA (142405748).
Bilirubin <=> Biliverdin. Bilirubin + NADP+ <=> Biliverdin + NADPH + H+ (R02393, EC 1.3.1.24). Catalysed by biliverdin reductase: BLVRA.
Cysteamine <=> Hypotaurine. Cysteamine + Oxygen <=> Hypotaurine (R02467, EC 1.13.11.19). Catalysed by cysteamine dioxygenase: ADO (142411410).
Deoxycytidine <=> Deoxyuridine. Deoxycytidine + H2O <=> Deoxyuridine + Ammonia (R02485, EC 3.5.4.5). Catalysed by cytidine deaminase: CDA.
Deoxyuridine <=> dUMP. ATP + Deoxyuridine <=> ADP + dUMP (R02099, EC 2.7.1.21). Catalysed by thymidine kinase: TK2, TK1.
Deoxyuridine <=> dUMP. dUMP + H2O <=> Deoxyuridine + Orthophosphate (R02102, EC 3.1.3.5, 3.1.3.89). Catalysed by 5'-nucleotidase: NT5C1B, 142410223, NT5C2, NT5M, NT5C, NT5C1A, 142420101; 5'-deoxynucleotidase: HDDC2; 5'-nucleotidase: NT5E.
Deoxyuridine <=> Uracil. Deoxyuridine + Orthophosphate <=> Uracil + 2-Deoxy-D-ribose 1-phosphate (R02484, EC 2.4.2.3, 2.4.2.1). Catalysed by uridine phosphorylase: UPP1, UPP2; purine-nucleoside phosphorylase: PNP.
(R)-Lactaldehyde <=> Methylglyoxal. (R)-Lactaldehyde + NAD+ <=> Methylglyoxal + NADH + H+ (R02527, EC 1.1.1.79). Catalysed by glyoxylate/hydroxypyruvate reductase: GRHPR.
(R)-S-Lactoylglutathione <=> Methylglyoxal. (R)-S-Lactoylglutathione <=> Glutathione + Methylglyoxal (R02530, EC 4.4.1.5). Catalysed by lactoylglutathione lyase: GLO1 (142407106).
Prostaglandin F2alpha <=> Prostaglandin E2. Prostaglandin F2alpha + NADP+ <=> Prostaglandin E2 + NADPH + H+ (R02581, EC 1.1.1.184, 1.1.1.189). Catalysed by carbonyl reductase 1: 142417503.
Prostaglandin E2 <=> Prostaglandin H2. Prostaglandin H2 <=> Prostaglandin E2 (R02265, EC 5.3.99.3). Catalysed by microsomal prostaglandin-E synthase 2: PTGES2 (142418294); cytosolic prostaglandin-E synthase: PTGES3 (142421045).
N-Trimethyl-2-aminoethylphosphonate <=> CMP-N-trimethyl-2-aminoethylphosphonate. CTP + N-Trimethyl-2-aminoethylphosphonate <=> Diphosphate + CMP-N-trimethyl-2-aminoethylphosphonate (R02590, EC 2.7.7.15). Catalysed by choline-phosphate cytidylyltransferase: PCYT1A, PCYT1B.
CMP-N-trimethyl-2-aminoethylphosphonate <=> Diacylglyceryl-N-trimethyl-2-aminoethylphosphonate. CMP-N-trimethyl-2-aminoethylphosphonate + 1,2-Diacyl-sn-glycerol <=> CMP + Diacylglyceryl-N-trimethyl-2-aminoethylphosphonate (R04922, EC 2.7.8.2). Catalysed by choline/ethanolamine phosphotransferase: CEPT1.
beta-D-Fructose 2,6-bisphosphate <=> beta-D-Fructose 6-phosphate. beta-D-Fructose 2,6-bisphosphate + H2O <=> beta-D-Fructose 6-phosphate + Orthophosphate (R02731, EC 3.1.3.46). Catalysed by 6-phosphofructo-2-kinase / fructose-2,6-biphosphatase 3: PFKFB3 (142417640); fructose-2,6-bisphosphatase: TIGAR (142412822).
beta-D-Fructose 6-phosphate <=> alpha-D-Glucose 6-phosphate. alpha-D-Glucose 6-phosphate <=> beta-D-Fructose 6-phosphate (R02740, EC 5.3.1.9). Catalysed by glucose-6-phosphate isomerase: GPI.
2-Deoxy-D-ribose 1-phosphate <=> 2-Deoxy-D-ribose 5-phosphate (R02749, EC 5.4.2.7). Catalysed by phosphoglucomutase / phosphopentomutase: PGM2.
2-Deoxy-D-ribose 5-phosphate <=> D-Glyceraldehyde 3-phosphate. 2-Deoxy-D-ribose 5-phosphate <=> D-Glyceraldehyde 3-phosphate + Acetaldehyde (R01066, EC 4.1.2.4). Catalysed by deoxyribose-phosphate aldolase: DERA (142411528).
2-Deoxy-D-ribose 5-phosphate <=> Deoxyribose. 2-Deoxy-D-ribose 5-phosphate + ADP <=> Deoxyribose + ATP (R02750, EC 2.7.1.15). Catalysed by ribokinase: RBKS.
3-Oxoacyl-[acyl-carrier protein] <=> (3R)-3-Hydroxyacyl-[acyl-carrier protein]. (3R)-3-Hydroxyacyl-[acyl-carrier protein] + NADP+ <=> 3-Oxoacyl-[acyl-carrier protein] + NADPH + H+ (R02767, EC 1.1.1.-). Catalysed by carbonyl reductase 4 / 3-oxoacyl-[acyl-carrier protein] reductase beta subunit: CBR4.
(3R)-3-Hydroxyacyl-[acyl-carrier protein] <=> trans-2,3-Dehydroacyl-[acyl-carrier protein]. (3R)-3-Hydroxyacyl-[acyl-carrier protein] <=> trans-2,3-Dehydroacyl-[acyl-carrier protein] + H2O (R10208, EC 4.2.1.-). Catalysed by 3-hydroxyacyl-thioester dehydratase, animal type: HTD2.
P1,P4-Bis(5'-xanthosyl) tetraphosphate <=> XTP. P1,P4-Bis(5'-xanthosyl) tetraphosphate + H2O <=> XTP + Xanthosine 5'-phosphate (R02805, EC 3.6.1.17). Catalysed by bis(5'-nucleosidyl)-tetraphosphatase: NUDT2.
XTP <=> Xanthosine 5'-phosphate. XTP + H2O <=> Xanthosine 5'-phosphate + Diphosphate (R02720, EC 3.6.1.66). Catalysed by XTP/dITP diphosphohydrolase: ITPA.
21-Deoxycortisol <=> Cortisol. 21-Deoxycortisol + [Reduced NADPH---hemoprotein reductase] + Oxygen <=> Cortisol + [Oxidized NADPH---hemoprotein reductase] + H2O (R02838, EC 1.14.14.16). Catalysed by steroid 21-monooxygenase: CYP21A2.
Pantetheine <=> Pantetheine 4'-phosphate. ATP + Pantetheine <=> ADP + Pantetheine 4'-phosphate (R02971, EC 2.7.1.33). Catalysed by type II pantothenate kinase: PANK2, PANK1, PANK3.
Leukotriene B4 <=> Leukotriene A4. Leukotriene A4 + H2O <=> Leukotriene B4 (R03057, EC 3.3.2.6). Catalysed by leukotriene-A4 hydrolase: LTA4H (142407791).
Leukotriene A4 <=> 5(S)-HPETE. 5(S)-HPETE <=> Leukotriene A4 + H2O (R03058, EC 1.13.11.34). Catalysed by arachidonate 5-lipoxygenase: ALOX5 (142411297).
5(S)-HPETE <=> Arachidonate. Arachidonate + Oxygen <=> 5(S)-HPETE (R01595, EC 1.13.11.34). Catalysed by arachidonate 5-lipoxygenase: ALOX5.
Leukotriene C4 <=> Leukotriene A4. Leukotriene A4 + Glutathione <=> Leukotriene C4 (R03059, EC 4.4.1.20). Catalysed by leukotriene-C4 synthase: 142413633.
3-Mercaptolactate <=> Mercaptopyruvate. 3-Mercaptolactate + NAD+ <=> Mercaptopyruvate + NADH + H+ (R03104, EC 1.1.1.27). Catalysed by L-lactate dehydrogenase: 142410202, LDHB.
N-Formyl-L-aspartate <=> L-Aspartate. N-Formyl-L-aspartate + H2O <=> Formate + L-Aspartate (R00526, EC 3.5.1.15). Catalysed by aspartoacylase: ASPA.
4-Trimethylammoniobutanal <=> 4-Trimethylammoniobutanoate. 4-Trimethylammoniobutanal + NAD+ + H2O <=> 4-Trimethylammoniobutanoate + NADH + H+ (R03283, EC 1.2.1.3, 1.2.1.47). Catalysed by aldehyde dehydrogenase (NAD+): ALDH16A1, ALDH2, 142417284; aldehyde dehydrogenase family 9 member A1: ALDH9A1; aldehyde dehydrogenase family 7 member A1: ALDH7A1.
Pseudouridine <=> Pseudouridine 5'-phosphate. ATP + Pseudouridine <=> ADP + Pseudouridine 5'-phosphate (R03315, EC 2.7.1.83). Catalysed by pseudouridylate synthase / pseudouridine kinase: 142404707.
D-myo-Inositol 1,3-bisphosphate <=> Inositol 1-phosphate. D-myo-Inositol 1,3-bisphosphate + H2O <=> Inositol 1-phosphate + Orthophosphate (R03330, EC 3.1.3.64). Catalysed by myotubularin: MTM1.
Protein lysine <=> Procollagen 5-hydroxy-L-lysine. Protein lysine + 2-Oxoglutarate + Oxygen <=> Procollagen 5-hydroxy-L-lysine + Succinate + CO2 (R03376, EC 1.14.11.4). Catalysed by procollagen-lysine,2-oxoglutarate 5-dioxygenase 1: PLOD1 (142418464); procollagen-lysine,2-oxoglutarate 5-dioxygenase 2: PLOD2 (142412284).
Procollagen 5-hydroxy-L-lysine <=> 5-(D-Galactosyloxy)-L-lysine-procollagen. UDP-alpha-D-galactose + Procollagen 5-hydroxy-L-lysine <=> UDP + 5-(D-Galactosyloxy)-L-lysine-procollagen (R03380, EC 2.4.1.50). Catalysed by collagen beta-1,O-galactosyltransferase: COLGALT2 (142412486), COLGALT1 (142421276).
L-Hydroxylysine <=> 5-Phosphooxy-L-lysine. GTP + L-Hydroxylysine <=> GDP + 5-Phosphooxy-L-lysine (R03378, EC 2.7.1.81). Catalysed by hydroxylysine kinase: HYKK (142411601).
5-Phosphooxy-L-lysine <=> L-2-Aminoadipate 6-semialdehyde. 5-Phosphooxy-L-lysine + H2O <=> L-2-Aminoadipate 6-semialdehyde + Ammonia + Orthophosphate (R10270, EC 4.2.3.134). Catalysed by 5-phosphonooxy-L-lysine phospho-lyase: PHYKPL (142414077).
1-(1-Alkenyl)-sn-glycero-3-phosphoethanolamine <=> sn-Glycero-3-phosphoethanolamine. 1-(1-Alkenyl)-sn-glycero-3-phosphoethanolamine + H2O <=> Aldehyde + sn-Glycero-3-phosphoethanolamine (R03415, EC 3.3.2.2). Catalysed by alkenylglycerophosphocholine hydrolase: TMEM86A (142410205).
N6,N6,N6-Trimethyl-L-lysine <=> (3S)-3-Hydroxy-N6,N6,N6-trimethyl-L-lysine. N6,N6,N6-Trimethyl-L-lysine + 2-Oxoglutarate + Oxygen <=> (3S)-3-Hydroxy-N6,N6,N6-trimethyl-L-lysine + Succinate + CO2 (R03451, EC 1.14.11.8). Catalysed by trimethyllysine dioxygenase: TMLHE (142415235).
1D-myo-Inositol 3,4,5,6-tetrakisphosphate <=> 1D-myo-Inositol 1,3,4,5,6-pentakisphosphate. ATP + 1D-myo-Inositol 3,4,5,6-tetrakisphosphate <=> ADP + 1D-myo-Inositol 1,3,4,5,6-pentakisphosphate (R03479, EC 2.7.1.134). Catalysed by inositol-1,3,4-trisphosphate 5/6-kinase / inositol-tetrakisphosphate 1-kinase: ITPK1.
Phylloquinone <=> Vitamin K1 epoxide. Phylloquinone + Oxidized dithiothreitol + H2O <=> Vitamin K1 epoxide + Dithiothreitol (R03511, EC 1.17.4.4). Catalysed by vitamin-K-epoxide reductase (warfarin-sensitive): VKORC1 (142404206), VKORC1L1 (142417510).
Vitamin K1 epoxide <=> Phylloquinol. Gla protein + Vitamin K1 epoxide + H2O <=> Gla protein precursor + Phylloquinol + CO2 + Oxygen (R05144, EC 4.1.1.90). Catalysed by vitamin K-dependent gamma-carboxylase: GGCX (142420153).
2-Hydroxyglutarate <=> 2-Oxoglutarate. 2-Hydroxyglutarate + FAD <=> 2-Oxoglutarate + FADH2 (R03534, EC 1.1.99.2). Catalysed by 2-hydroxyglutarate dehydrogenase: L2HGDH (142410812).
Carbamate <=> Carbamoyl phosphate. ATP + Carbamate <=> ADP + Carbamoyl phosphate (R01395, EC 6.3.5.5). Catalysed by carbamoyl-phosphate synthase / aspartate carbamoyltransferase / dihydroorotase: CAD.
L-Selenocysteine <=> L-Alanine + Hydrogen selenide. L-Selenocysteine + Reduced acceptor <=> Hydrogen selenide + L-Alanine + Acceptor (R03599, EC 4.4.1.16). Catalysed by selenocysteine lyase: SCLY (142412395).
Hydrogen selenide <=> Selenophosphoric acid. ATP + Hydrogen selenide + H2O <=> AMP + Selenophosphoric acid + Orthophosphate (R03595, EC 2.7.9.3). Catalysed by selenide, water dikinase: 142403341, SEPHS1 (142421066).
Selenophosphoric acid <=> L-Selenocysteinyl-tRNA(Sec). O-Phosphoseryl-tRNA(Sec) + Selenophosphoric acid + H2O <=> L-Selenocysteinyl-tRNA(Sec) + 2 Orthophosphate (R08224, EC 2.9.1.2). Catalysed by O-phospho-L-seryl-tRNASec:L-selenocysteinyl-tRNA synthase: SEPSECS (142408981).
Linoleate <=> Phosphatidylcholine. Phosphatidylcholine + H2O <=> 1-Acyl-sn-glycero-3-phosphocholine + Linoleate (R07064, EC 3.1.1.4). Catalysed by secretory phospholipase A2: 142404799, PLA2G12A, PLA2G12B, PLA2G10, PLA2G3, PLA2G1B, PROCA1, 142418460, 142418461, 142418462, 142418688; phospholipase B1, membrane-associated: PLB1; cytosolic phospholipase A2: PLA2G4F, 142409868; calcium-independent phospholipase A2: PLA2G6.
Glutaminyl-tRNA <=> L-Glutamine. ATP + L-Glutamine + tRNA(Gln) <=> AMP + Diphosphate + Glutaminyl-tRNA (R03652, EC 6.1.1.18). Catalysed by glutaminyl-tRNA synthetase: QARS1 (142415582).
L-Dopachrome <=> 5,6-Dihydroxyindole-2-carboxylate (R03673, EC 5.3.3.12). Catalysed by dopachrome tautomerase: DCT (142404958).
5,6-Dihydroxyindole-2-carboxylate <=> 5,6-Indolequinone-2-carboxylic acid. 2 5,6-Dihydroxyindole-2-carboxylate + Oxygen <=> 2 5,6-Indolequinone-2-carboxylic acid + 2 H2O (R08965, EC 1.14.18.-). Catalysed by tyrosinase-related protein 1: TYRP1 (142421819).
5,6-Dihydroxyindole <=> Indole-5,6-quinone. 2 5,6-Dihydroxyindole + Oxygen <=> 2 Indole-5,6-quinone + 2 H2O (R04884, EC 1.14.18.1). Catalysed by tyrosinase: TYR.
2-Dehydro-3-deoxy-L-fuconate <=> L-Fuconate. L-Fuconate <=> 2-Dehydro-3-deoxy-L-fuconate + H2O (R03688, EC 4.2.1.68). Catalysed by L-fuconate dehydratase: ENOSF1 (142406509).
Aminoacetone <=> Methylglyoxal. Aminoacetone + H2O + Oxygen <=> Methylglyoxal + Ammonia + Hydrogen peroxide (R02529, EC 1.4.3.21). Catalysed by primary-amine oxidase: 142419711.
Linoleoyl-CoA <=> gamma-Linolenoyl-CoA. Linoleoyl-CoA + 2 Ferrocytochrome b5 + Oxygen + 2 H+ <=> gamma-Linolenoyl-CoA + 2 Ferricytochrome b5 + 2 H2O (R03814, EC 1.14.19.3). Catalysed by acyl-CoA 6-desaturase (Delta-6 desaturase): 142410063.
Tryparedoxin <=> Tryparedoxin disulfide. 2'-Deoxyribonucleoside diphosphate + Tryparedoxin disulfide + H2O <=> Ribonucleoside diphosphate + Tryparedoxin (R08363, EC 1.17.4.1). Catalysed by ribonucleoside-diphosphate reductase subunit M1: RRM1; ribonucleoside-diphosphate reductase subunit M2: RRM2B, RRM2.
Protein lysine <=> Protein N6-methyl-L-lysine. Protein lysine + S-Adenosyl-L-methionine <=> Protein N6-methyl-L-lysine + S-Adenosyl-L-homocysteine (R03875, EC 2.1.1.354, 2.1.1.355, 2.1.1.356, 2.1.1.357, 2.1.1.359, 2.1.1.360, 2.1.1.361, 2.1.1.364, 2.1.1.367, 2.1.1.370, 2.1.1.371, 2.1.1.60). Catalysed by [histone H3]-lysine9 N-methyltransferase (ecotropic virus integration site 1 protein): MECOM (142412136); [histone H3]-lysine4 N-trimethyltransferase ASH1L: ASH1L (142420872); [histone H3]-lysine4 N-trimethyltransferase MLL1: KMT2A (142418726); [histone H3]-lysine4 N-trimethyltransferase MLL3: KMT2C (142405271); [histone H3]-lysine4 N-trimethyltransferase MLL5: KMT2E (142404627); [histone H3]-lysine9 N-trimethyltransferase SUV39H: SUV39H2 (142402965), SUV39H1 (142404100); [histone H3]-lysine9 N-trimethyltransferase EHMT: 142403392, EHMT1 (142418352); [histone H3]-lysine4 N-trimethyltransferase SETD1: 142404186, SETD1B (142416490); [histone H3]-lysine36 N-trimethyltransferase: SETD2 (142405197); [histone H3]-lysine36 N-dimethyltransferase NSD2: NSD2 (142408886); [histone H3]-lysine4 N-dimethyltransferase / [histone H3]-lysine27 N-dimethyltransferase: NSD3 (142420114); [histone H3]-lysine4/36 N-trimethyltransferase SMYD: SMYD3 (142407043), SMYD2 (142407207), SMYD1 (142408853); [histone H3]-lysine79 N-trimethyltransferase: DOT1L (142420481); [histone H4]-lysine20 N-methyltransferase SETD8: KMT5A (142416712); [histone H3]-lysine27 N-trimethyltransferase EZH2: EZH2 (142405762); [histone H3]-lysine4 N-methyltransferase: SETD7 (142409459); [histone H3]-lysine9 N-trimethyltransferase PRDM2: PRDM2 (142418449); [histone H3]-lysine36 N-dimethyltransferase SETMAR: 142415539; [histone H3]-lysine36 N-dimethyltransferase NSD1: NSD1 (142413465); [histone H3]-lysine27 N-trimethyltransferase EZH1: EZH1 (142419686); calmodulin-lysine N-methyltransferase: CAMKMT (142407144); [histone H4]-lysine20 N-methyltransferase PRDM6: PRDM6 (142402607); [histone H3]-lysine4 N-trimethyltransferase PRDM7/9: 142403211; [histone H3]-lysine9 N-methyltransferase: PRDM16 (142418532).
Protein N6-methyl-L-lysine <=> Protein N6,N6-dimethyl-L-lysine. S-Adenosyl-L-methionine + Protein N6-methyl-L-lysine <=> S-Adenosyl-L-homocysteine + Protein N6,N6-dimethyl-L-lysine (R04866, EC 2.1.1.354, 2.1.1.355, 2.1.1.356, 2.1.1.357, 2.1.1.359, 2.1.1.360, 2.1.1.362, 2.1.1.370, 2.1.1.371, 2.1.1.60). Catalysed by [histone H3]-lysine4 N-trimethyltransferase ASH1L: ASH1L; [histone H3]-lysine4 N-trimethyltransferase MLL1: KMT2A; [histone H3]-lysine4 N-trimethyltransferase MLL3: KMT2C; [histone H3]-lysine4 N-trimethyltransferase MLL5: KMT2E; [histone H3]-lysine9 N-trimethyltransferase SUV39H: SUV39H2, SUV39H1; [histone H3]-lysine9 N-trimethyltransferase EHMT: 142403392, EHMT1; [histone H3]-lysine4 N-trimethyltransferase SETD1: 142404186, SETD1B; [histone H3]-lysine36 N-trimethyltransferase: SETD2; [histone H3]-lysine36 N-dimethyltransferase NSD2: NSD2; [histone H3]-lysine4 N-dimethyltransferase / [histone H3]-lysine27 N-dimethyltransferase: NSD3; [histone H3]-lysine4/36 N-trimethyltransferase SMYD: SMYD3, SMYD2, SMYD1; [histone H3]-lysine79 N-trimethyltransferase: DOT1L; [histone H4]-N-methyl-L-lysine20 N-methyltransferase: KMT5B (142410261); [histone H3]-lysine27 N-trimethyltransferase EZH2: EZH2; [histone H3]-lysine9 N-trimethyltransferase PRDM2: PRDM2; [histone H3]-lysine36 N-dimethyltransferase SETMAR: 142415539; [histone H3]-lysine36 N-dimethyltransferase NSD1: NSD1; [histone H3]-lysine27 N-trimethyltransferase EZH1: EZH1; calmodulin-lysine N-methyltransferase: CAMKMT; [histone H3]-lysine4 N-trimethyltransferase PRDM7/9: 142403211.
Protein N6,N6-dimethyl-L-lysine <=> Protein N6,N6,N6-trimethyl-L-lysine. S-Adenosyl-L-methionine + Protein N6,N6-dimethyl-L-lysine <=> S-Adenosyl-L-homocysteine + Protein N6,N6,N6-trimethyl-L-lysine (R04867, EC 2.1.1.354, 2.1.1.355, 2.1.1.356, 2.1.1.359, 2.1.1.360, 2.1.1.366, 2.1.1.60). Catalysed by [histone H3]-lysine4 N-trimethyltransferase ASH1L: ASH1L; [histone H3]-lysine4 N-trimethyltransferase MLL1: KMT2A; [histone H3]-lysine4 N-trimethyltransferase MLL3: KMT2C; [histone H3]-lysine4 N-trimethyltransferase MLL5: KMT2E; [histone H3]-lysine9 N-trimethyltransferase SUV39H: SUV39H2, SUV39H1; [histone H3]-lysine9 N-trimethyltransferase EHMT: 142403392, EHMT1; [histone H3]-N6,N6-dimethyl-lysine9 N-methyltransferase: SETDB1 (142420919); [histone H3]-lysine4 N-trimethyltransferase SETD1: 142404186, SETD1B; [histone H3]-lysine36 N-trimethyltransferase: SETD2; [histone H3]-lysine36 N-dimethyltransferase NSD2: NSD2; [histone H3]-lysine4 N-dimethyltransferase / [histone H3]-lysine27 N-dimethyltransferase: NSD3; [histone H3]-lysine4/36 N-trimethyltransferase SMYD: SMYD3, SMYD2, SMYD1; [histone H3]-lysine79 N-trimethyltransferase: DOT1L; [histone H3]-lysine27 N-trimethyltransferase EZH2: EZH2; [histone H3]-lysine9 N-trimethyltransferase PRDM2: PRDM2; [histone H3]-lysine36 N-dimethyltransferase NSD1: NSD1; [histone H3]-lysine27 N-trimethyltransferase EZH1: EZH1; calmodulin-lysine N-methyltransferase: CAMKMT; [histone H3]-lysine4 N-trimethyltransferase PRDM7/9: 142403211.
Glutaminyl-tRNA <=> L-Glutamyl-tRNA(Gln). Glutaminyl-tRNA + L-Glutamate + Orthophosphate + ADP <=> L-Glutamyl-tRNA(Gln) + L-Glutamine + ATP + H2O (R03905, EC 6.3.5.7). Catalysed by aspartyl-tRNA(Asn)/glutamyl-tRNA(Gln) amidotransferase subunit A: QRSL1 (142408227); aspartyl-tRNA(Asn)/glutamyl-tRNA(Gln) amidotransferase subunit B: GATB (142409219); aspartyl-tRNA(Asn)/glutamyl-tRNA(Gln) amidotransferase subunit C: GATC (142416339).
Chondroitin <=> Dermatan (R04104, EC 5.1.3.19). Catalysed by chondroitin-glucuronate 5-epimerase: DSEL (142406007), DSE (142408278).
3-Hydroxyisovaleryl-CoA <=> 3-Methylcrotonyl-CoA. 3-Hydroxyisovaleryl-CoA <=> 3-Methylcrotonyl-CoA + H2O (R04137, EC 4.2.1.17). Catalysed by enoyl-CoA hydratase: ECHS1; enoyl-CoA hydratase / 3-hydroxyacyl-CoA dehydrogenase / 3,2-trans-enoyl-CoA isomerase: EHHADH; enoyl-CoA hydratase / long-chain 3-hydroxyacyl-CoA dehydrogenase: HADHA.
2-Acyl-1-alkyl-sn-glycero-3-phosphate <=> 1-Alkyl-2-acylglycerol. 2-Acyl-1-alkyl-sn-glycero-3-phosphate + H2O <=> 1-Alkyl-2-acylglycerol + Orthophosphate (R04162, EC 3.1.3.4). Catalysed by phospholipid phosphatase: PLPP3, PLPP2, PLPP1.
Globoside <=> alpha-D-Galactosyl-(1->4)-beta-D-galactosyl-(1->4)-beta-D-glucosyl-(1<->1)-ceramide. alpha-D-Galactosyl-(1->4)-beta-D-galactosyl-(1->4)-beta-D-glucosyl-(1<->1)-ceramide + N-Acetyl-D-galactosamine <=> Globoside + H2O (R04184, EC 3.2.1.52). Catalysed by hexosaminidase: HEXB, HEXA.
alpha-D-Galactosyl-(1->4)-beta-D-galactosyl-(1->4)-beta-D-glucosyl-(1<->1)-ceramide <=> Lactosylceramide. alpha-D-Galactosyl-(1->4)-beta-D-galactosyl-(1->4)-beta-D-glucosyl-(1<->1)-ceramide + H2O <=> D-Galactose + Lactosylceramide (R03618, EC 3.2.1.22). Catalysed by alpha-galactosidase: GLA.
(2S,3S)-3-Hydroxy-2-methylbutanoyl-CoA <=> 2-Methylacetoacetyl-CoA. (2S,3S)-3-Hydroxy-2-methylbutanoyl-CoA + NAD+ <=> 2-Methylacetoacetyl-CoA + NADH + H+ (R04203, EC 1.1.1.35). Catalysed by 3-hydroxyacyl-CoA dehydrogenase: HADH; enoyl-CoA hydratase / 3-hydroxyacyl-CoA dehydrogenase / 3,2-trans-enoyl-CoA isomerase: EHHADH.
(2S,3S)-3-Hydroxy-2-methylbutanoyl-CoA <=> 2-Methylbut-2-enoyl-CoA. (2S,3S)-3-Hydroxy-2-methylbutanoyl-CoA <=> 2-Methylbut-2-enoyl-CoA + H2O (R04204, EC 4.2.1.17). Catalysed by enoyl-CoA hydratase: ECHS1; enoyl-CoA hydratase / 3-hydroxyacyl-CoA dehydrogenase / 3,2-trans-enoyl-CoA isomerase: EHHADH; enoyl-CoA hydratase / long-chain 3-hydroxyacyl-CoA dehydrogenase: HADHA.
2-Methylbut-2-enoyl-CoA <=> (S)-2-Methylbutanoyl-CoA. (S)-2-Methylbutanoyl-CoA + Acceptor <=> 2-Methylbut-2-enoyl-CoA + Reduced acceptor (R03172, EC 1.3.8.1, 1.3.8.5, 1.3.8.7). Catalysed by butyryl-CoA dehydrogenase: ACADS; acyl-CoA dehydrogenase: 142404092, ACADM; short-chain 2-methylacyl-CoA dehydrogenase: ACADSB.
2-Aminoethylphosphonate <=> CMP-2-aminoethylphosphonate. CTP + 2-Aminoethylphosphonate <=> Diphosphate + CMP-2-aminoethylphosphonate (R04247, EC 2.7.7.14). Catalysed by ethanolamine-phosphate cytidylyltransferase: PCYT2.
CMP-2-aminoethylphosphonate <=> Diacylglyceryl-2-aminoethylphosphonate. CMP-2-aminoethylphosphonate + 1,2-Diacyl-sn-glycerol <=> CMP + Diacylglyceryl-2-aminoethylphosphonate (R04920, EC 2.7.8.1). Catalysed by ethanolaminephosphotransferase: 142406118, SELENOI; choline/ethanolamine phosphotransferase: CEPT1.
trans-3-Hydroxy-L-proline <=> 1-Pyrroline-2-carboxylate. trans-3-Hydroxy-L-proline <=> 1-Pyrroline-2-carboxylate + H2O (R04374, EC 4.2.1.77). Catalysed by trans-L-3-hydroxyproline dehydratase: L3HYPDH (142410746).
O-1-Alk-1-enyl-2-acyl-sn-glycero-3-phosphoethanolamine <=> 1-Alkyl-2-acylglycerophosphoethanolamine. 1-Alkyl-2-acylglycerophosphoethanolamine + 2 Ferrocytochrome b5 + Oxygen + 2 H+ <=> O-1-Alk-1-enyl-2-acyl-sn-glycero-3-phosphoethanolamine + 2 Ferricytochrome b5 + 2 H2O (R04571, EC 1.14.19.77). Catalysed by plasmanylethanolamine desaturase: PEDS1 (142417118).
O-1-Alk-1-enyl-2-acyl-sn-glycero-3-phosphoethanolamine <=> 1-Alkenyl-2-acylglycerol. O-1-Alk-1-enyl-2-acyl-sn-glycero-3-phosphoethanolamine + CMP <=> 1-Alkenyl-2-acylglycerol + CDP-ethanolamine (R07384, EC 2.7.8.1). Catalysed by ethanolaminephosphotransferase: 142406118, SELENOI; choline/ethanolamine phosphotransferase: CEPT1.
O-1-Alk-1-enyl-2-acyl-sn-glycero-3-phosphoethanolamine <=> 2-Acyl-1-(1-alkenyl)-sn-glycero-3-phosphate. O-1-Alk-1-enyl-2-acyl-sn-glycero-3-phosphoethanolamine + H2O <=> 2-Acyl-1-(1-alkenyl)-sn-glycero-3-phosphate + Ethanolamine (R07385, EC 3.1.4.4). Catalysed by phospholipase D1/2: PLD1; phospholipase D3/4: PLD3, PLD4.
Phosphatidylinositol-3,4,5-trisphosphate <=> 1-Phosphatidyl-D-myo-inositol 4,5-bisphosphate. ATP + 1-Phosphatidyl-D-myo-inositol 4,5-bisphosphate <=> ADP + Phosphatidylinositol-3,4,5-trisphosphate (R04545, EC 2.7.1.153). Catalysed by phosphatidylinositol-4,5-bisphosphate 3-kinase catalytic subunit alpha/beta/delta: PIK3CA (142412165), PIK3CB (142412349), PIK3CD (142418644); phosphatidylinositol-4,5-bisphosphate 3-kinase catalytic subunit gamma: PIK3CG (142404867).
D-Galactosyl-N-acetyl-D-galactosaminyl-(N-acetylneuraminyl)-D-galactosyl-D-glucosylceramide <=> N-Acetyl-D-galactosaminyl-(N-acetylneuraminyl)-D-galactosyl-D-glucosylceramide. D-Galactosyl-N-acetyl-D-galactosaminyl-(N-acetylneuraminyl)-D-galactosyl-D-glucosylceramide + H2O <=> N-Acetyl-D-galactosaminyl-(N-acetylneuraminyl)-D-galactosyl-D-glucosylceramide + D-Galactose (R04633, EC 3.2.1.23). Catalysed by beta-galactosidase: GLB1.
N-Acetyl-D-galactosaminyl-(N-acetylneuraminyl)-D-galactosyl-D-glucosylceramide <=> GM3. N-Acetyl-D-galactosaminyl-(N-acetylneuraminyl)-D-galactosyl-D-glucosylceramide + H2O <=> GM3 + N-Acetyl-D-galactosamine (R04586, EC 3.2.1.52). Catalysed by hexosaminidase: HEXB, HEXA.
GM3 <=> Lactosylceramide. Lactosylceramide + N-Acetylneuraminate <=> GM3 + H2O (R03491, EC 3.2.1.18). Catalysed by sialidase-1: NEU1; sialidase-2/3/4: NEU3, NEU2, NEU4.
17alpha,21-Dihydroxy-5beta-pregnane-3,11,20-trione <=> Cortisone. 17alpha,21-Dihydroxy-5beta-pregnane-3,11,20-trione + NADP+ <=> Cortisone + NADPH + H+ (R02893, EC 1.3.1.3). Catalysed by 3-oxo-5-beta-steroid 4-dehydrogenase: AKR1D1.
Dihydrocortisol <=> Cortisol. Dihydrocortisol + NADP+ <=> Cortisol + NADPH + H+ (R02841, EC 1.3.1.3). Catalysed by 3-oxo-5-beta-steroid 4-dehydrogenase: AKR1D1.
21-Deoxycortisol <=> 11beta-Hydroxyprogesterone. 21-Deoxycortisol + [Oxidized NADPH---hemoprotein reductase] + H2O <=> 11beta-Hydroxyprogesterone + [Reduced NADPH---hemoprotein reductase] + Oxygen (R04852, EC 1.14.14.19). Catalysed by steroid 17alpha-monooxygenase / 17alpha-hydroxyprogesterone deacetylase: CYP17A1.
5-Hydroxyindoleacetaldehyde <=> 5-Hydroxyindoleacetate. 5-Hydroxyindoleacetaldehyde + NAD+ + H2O <=> 5-Hydroxyindoleacetate + H+ + NADH (R04903, EC 1.2.1.3). Catalysed by aldehyde dehydrogenase (NAD+): ALDH16A1, ALDH2, 142417284; aldehyde dehydrogenase family 9 member A1: ALDH9A1; aldehyde dehydrogenase family 7 member A1: ALDH7A1.
5-Hydroxyindoleacetaldehyde <=> 5-Hydroxyindoleacetate. 5-Hydroxyindoleacetaldehyde + Oxygen + H2O <=> 5-Hydroxyindoleacetate + Hydrogen peroxide (R04904, EC 1.2.3.1). Catalysed by aldehyde oxidase: AOX1.
5-Hydroxykynurenamine <=> 5-Hydroxykynurenine. 5-Hydroxykynurenamine + CO2 <=> 5-Hydroxykynurenine (R04909, EC 4.1.1.28). Catalysed by aromatic-L-amino-acid/L-tryptophan decarboxylase: DDC.
Se-Methyl-L-selenocysteine <=> Methaneselenol. Se-Methyl-L-selenocysteine + H2O <=> Pyruvate + Ammonia + Methaneselenol (R09366, EC 4.4.1.13). Catalysed by kynurenine---oxoglutarate transaminase / cysteine-S-conjugate beta-lyase / glutamine---phenylpyruvate transaminase: KYAT3, KYAT1.
L-Selenocystathionine <=> Selenohomocysteine. L-Selenocystathionine + H2O <=> Selenohomocysteine + Ammonia + Pyruvate (R04941, EC 4.4.1.13). Catalysed by kynurenine---oxoglutarate transaminase / cysteine-S-conjugate beta-lyase / glutamine---phenylpyruvate transaminase: KYAT3, KYAT1.
Selenohomocysteine <=> L-Selenomethionine. Selenohomocysteine + 5-Methyltetrahydropteroyltri-L-glutamate <=> L-Selenomethionine + Tetrahydropteroyltri-L-glutamate (R09365, EC 2.1.1.13). Catalysed by 5-methyltetrahydrofolate--homocysteine methyltransferase: MTR.
L-Selenomethionine <=> Selenomethionyl-tRNA(Met). ATP + L-Selenomethionine + tRNA(Met) <=> AMP + Diphosphate + Selenomethionyl-tRNA(Met) (R04773, EC 6.1.1.10). Catalysed by methionyl-tRNA synthetase: MARS2 (142415247).
D-Urobilinogen <=> Bilirubin beta-diglucuronide. Bilirubin beta-diglucuronide + 2 H2O + 3 Reduced acceptor <=> D-Urobilinogen + 2 D-Glucuronate + 3 Acceptor (R04979, EC 3.2.1.31). Catalysed by beta-glucuronidase: GUSB.
GA1 <=> GA2. GA1 + H2O <=> GA2 + D-Galactose (R05112, EC 3.2.1.23). Catalysed by beta-galactosidase: GLB1.
GA2 <=> Lactosylceramide. GA2 + H2O <=> Lactosylceramide + N-Acetyl-D-galactosamine (R03492, EC 3.2.1.52). Catalysed by hexosaminidase: HEXB, HEXA.
trans-3-Chloroacrylic acid <=> trans-3-Chloroallyl aldehyde. trans-3-Chloroallyl aldehyde + H2O <=> trans-3-Chloroacrylic acid + 2 H+ (R05237, EC 1.2.1.3). Catalysed by aldehyde dehydrogenase (NAD+): ALDH16A1, ALDH2, 142417284.
trans-3-Chloroallyl aldehyde <=> trans-3-Chloro-2-propene-1-ol. trans-3-Chloro-2-propene-1-ol + NAD+ <=> trans-3-Chloroallyl aldehyde + NADH + H+ (R05233, EC 1.1.1.1). Catalysed by S-(hydroxymethyl)glutathione dehydrogenase / alcohol dehydrogenase: 142409289.
